Cecum.out.p_ctg.gfa.seq.fa.len.linear.fa.bin.762 (ParkinsonLab/ChickenGIT_modeling): glutaminyl-tRNAgln biosynthesis via transamidation
Organism: an organism or community that the file does not name
3 reactions and 1 gene.

- H2O + L-Glutamine -> NH3 + L-Glutamate in the cytosol. L-Glutamine amidohydrolase (EC 3.5.1.38, 3.5.1.2), no gene assigned.
- ATP + L-Glutamate + tRNA-Glu -> PPi + H+ + AMP + L-Glutamyl-tRNA-Glu in the cytosol. L-Glutamate:tRNA(Glu) ligase (AMP-forming) (EC 6.1.1.24), encoded by sequence_1_534616_536163.
- H2O + D-Glutamine -> NH3 + D-Glutamate in the cytosol. D-Glutamine amidohydrolase (EC 3.5.1.38, 3.5.1.2), no gene assigned.